A KEGG organism pathway
Organism: Candidozyma auris (Eukaryotes > Fungi > Ascomycetes > Pichiomycetes) (part 6 of 7)
Projected from a reference pathway through KEGG orthologs, so not all of it need apply to this organism.

[Further reactions]
1-Phosphatidyl-D-myo-inositol <=> 1-Phosphatidyl-1D-myo-inositol 3-phosphate. 1-Phosphatidyl-1D-myo-inositol 3-phosphate + H2O <=> 1-Phosphatidyl-D-myo-inositol + Orthophosphate (R03363, EC 3.1.3.67). Catalysed by phosphatidylinositol-3,4,5-trisphosphate 3-phosphatase and dual-specificity protein phosphatase PTEN: CJI96_0001421.
1-Phosphatidyl-D-myo-inositol <=> 1-Phosphatidyl-1D-myo-inositol 4-phosphate. 1-Phosphatidyl-1D-myo-inositol 4-phosphate + H2O <=> 1-Phosphatidyl-D-myo-inositol + Orthophosphate (R11680, EC 3.1.3.-). Catalysed by phosphatidylinositol 4-phosphatase: CJI96_0002436.
1-Phosphatidyl-1D-myo-inositol 4-phosphate <=> 1-Phosphatidyl-D-myo-inositol 4,5-bisphosphate. 1-Phosphatidyl-D-myo-inositol 4,5-bisphosphate + H2O <=> 1-Phosphatidyl-1D-myo-inositol 4-phosphate + Orthophosphate (R04404, EC 3.1.3.36). Catalysed by synaptojanin: CJI96_0003588, CJI96_0004419.
(GlcN)1 (Ino(acyl)-P)1 (Man)3 (EtN)1 (P)1 <=> (GlcN)1 (Ino(acyl)-P)1 (Man)4 (EtN)1 (P)1. Dolichyl phosphate D-mannose + G00149 <=> Dolichyl phosphate + G00140 (R07129, EC 2.4.1.-). Catalysed by GPI mannosyltransferase 4: CJI96_0003822.
(GlcN)1 (Ino(acyl)-P)1 (Man)4 (EtN)1 (P)1 <=> (GlcN)1 (Ino(acyl)-P)1 (Man)4 (EtN)2 (P)2. Phosphatidylethanolamine + G00140 <=> 1,2-Diacyl-sn-glycerol + G00141 (R05923, EC 2.7.-.-). Catalysed by GPI ethanolamine phosphate transferase 3 subunit O: CJI96_0003368.
Menaquinone <=> Menaquinol. Menaquinone + H+ + NADH <=> Menaquinol + NAD+ (R02964, EC 1.6.5.2). Catalysed by NAD(P)H dehydrogenase (quinone): CJI96_0004314, CJI96_0004315, CJI96_0004316.
2-Polyprenyl-6-methoxyphenol <=> 2-Polyprenyl-6-methoxy-1,4-benzoquinone. 2-Polyprenyl-6-methoxyphenol + Oxygen <=> 2-Polyprenyl-6-methoxy-1,4-benzoquinone + H2O (R08773, EC 1.14.13.-). Catalysed by 4-hydroxy-3-polyprenylbenzoate 5-hydroxylase / 2-methoxy-6-polyprenylphenol 4-hydroxylase: CJI96_0003124.
2-Polyprenyl-6-methoxy-1,4-benzoquinone <=> 2-Polyprenyl-3-methyl-6-methoxy-1,4-benzoquinone. 2-Polyprenyl-6-methoxy-1,4-benzoquinone + S-Adenosyl-L-methionine <=> 2-Polyprenyl-3-methyl-6-methoxy-1,4-benzoquinone + S-Adenosyl-L-homocysteine (R08774). Catalysed by 2-methoxy-6-polyprenyl-1,4-benzoquinol methylase: CJI96_0002164.
L-Homocysteine <=> L-Methionine. S-Methyl-L-methionine + L-Homocysteine <=> 2 L-Methionine (R11063, EC 2.1.1.10). Catalysed by homocysteine S-methyltransferase: CJI96_0003278.
Sucrose <=> D-Glucose + D-Fructose. Sucrose + H2O <=> D-Fructose + D-Glucose (R00801, EC 3.2.1.20, 3.2.1.26). Catalysed by alpha-glucosidase: CJI96_0002462, CJI96_0003099; beta-fructofuranosidase: CJI96_0004617.
alpha,alpha-Trehalose <=> D-Glucose. alpha,alpha-Trehalose + H2O <=> 2 D-Glucose (R00010, EC 3.2.1.28). Catalysed by alpha,alpha-trehalase: CJI96_0003403.
UDP-glucose <=> alpha,alpha'-Trehalose 6-phosphate. UDP-glucose + alpha-D-Glucose 6-phosphate <=> UDP + alpha,alpha'-Trehalose 6-phosphate (R02737, EC 2.4.1.15). Catalysed by trehalose 6-phosphate synthase: CJI96_0000159; trehalose 6-phosphate synthase/phosphatase: CJI96_0003323.
alpha,alpha'-Trehalose 6-phosphate <=> alpha,alpha-Trehalose. alpha,alpha'-Trehalose 6-phosphate + H2O <=> alpha,alpha-Trehalose + Orthophosphate (R02778, EC 3.1.3.12). Catalysed by trehalose 6-phosphate synthase/phosphatase: CJI96_0003323.
Cellobiose <=> D-Glucose. Cellobiose + H2O <=> 2 D-Glucose (R00306, EC 3.2.1.21). Catalysed by beta-glucosidase: CJI96_0002661.
Cellodextrin <=> Cellobiose. Cellodextrin + (n-2) H2O <=> (n-2) D-Glucose + Cellobiose (R02887, EC 3.2.1.21). Catalysed by beta-glucosidase: CJI96_0002661.
UDP-glucose <=> 1,3-beta-D-Glucan. UDP-glucose + 1,3-beta-D-Glucan <=> UDP + 1,3-beta-D-Glucan (R03118, EC 2.4.1.34). Catalysed by 1,3-beta-glucan synthase: CJI96_0001351, CJI96_0001406.
1,3-beta-D-Glucan <=> D-Glucose. 1,3-beta-D-Glucan + H2O <=> D-Glucose + 1,3-beta-D-Glucan (R00308, EC 3.2.1.58). Catalysed by glucan 1,3-beta-glucosidase: CJI96_0001224, CJI96_0001491, CJI96_0001788, CJI96_0004673.
beta-D-Glucoside <=> D-Glucose. beta-D-Glucoside + H2O <=> D-Glucose + ROH (R03527, EC 3.2.1.21). Catalysed by beta-glucosidase: CJI96_0002661.
D-Glucuronolactone <=> D-Glucarate. D-Glucuronolactone + NAD+ + 2 H2O <=> D-Glucarate + NADH + H+ (R02957, EC 1.2.1.3). Catalysed by aldehyde dehydrogenase (NAD+): CJI96_0000002, CJI96_0001623, CJI96_0001701, CJI96_0002641.
O-Succinyl-L-homoserine <=> 2-Oxobutanoate. O-Succinyl-L-homoserine + H2O <=> 2-Oxobutanoate + Succinate + Ammonia (R00999, EC 2.5.1.48). Catalysed by cystathionine gamma-synthase: CJI96_0001762.
O-Succinyl-L-homoserine <=> L-Homocysteine. O-Succinyl-L-homoserine + Hydrogen sulfide <=> L-Homocysteine + Succinate (R01288, EC 2.5.1.48). Catalysed by cystathionine gamma-synthase: CJI96_0001762.
Indole-3-acetaldehyde <=> Indole-3-acetate. Indole-3-acetaldehyde + NAD+ + H2O <=> Indole-3-acetate + NADH + H+ (R02678, EC 1.2.1.3). Catalysed by aldehyde dehydrogenase (NAD+): CJI96_0000002, CJI96_0001623, CJI96_0001701, CJI96_0002641.
(Indol-3-yl)acetamide <=> Indole-3-acetate. (Indol-3-yl)acetamide + H2O <=> Indole-3-acetate + Ammonia (R03096, EC 3.5.1.4). Catalysed by amidase: CJI96_0003138, CJI96_0003852.
L-Formylkynurenine <=> Formylanthranilate. L-Formylkynurenine + H2O <=> Formylanthranilate + L-Alanine (R03936, EC 3.7.1.3). Catalysed by kynureninase: CJI96_0000999.
Formylanthranilate <=> Anthranilate. Formylanthranilate + H2O <=> Formate + Anthranilate (R00988, EC 3.5.1.9). Catalysed by kynurenine formamidase: CJI96_0000884.
Anthranilate <=> L-Kynurenine. L-Kynurenine + H2O <=> Anthranilate + L-Alanine (R00987, EC 3.7.1.3). Catalysed by kynureninase: CJI96_0000999.
L-Kynurenine <=> 4-(2-Aminophenyl)-2,4-dioxobutanoate. L-Kynurenine + 2-Oxoglutarate <=> 4-(2-Aminophenyl)-2,4-dioxobutanoate + L-Glutamate (R01956, EC 2.6.1.7). Catalysed by kynurenine aminotransferase: CJI96_0002500.
3-Hydroxyanthranilate <=> Cinnavalininate. 2 3-Hydroxyanthranilate + 4 Oxygen <=> Cinnavalininate + 2 Superoxide + 2 Hydrogen peroxide + 2 H+ (R02670, EC 1.11.1.6). Catalysed by catalase: CJI96_0004214.
Nicotinate D-ribonucleotide <=> Nicotinate. Nicotinate D-ribonucleotide + Diphosphate + ADP + Orthophosphate <=> Nicotinate + 5-Phospho-alpha-D-ribose 1-diphosphate + ATP + H2O + H+ (R01724, EC 6.3.4.21). Catalysed by nicotinate phosphoribosyltransferase: CJI96_0002666.
Nicotinate <=> Nicotinamide. Nicotinamide + H2O <=> Nicotinate + Ammonia (R01268, EC 3.5.1.19). Catalysed by nicotinamidase: CJI96_0002795.
Nicotinate D-ribonucleotide <=> Deamino-NAD+. Deamino-NAD+ + H2O <=> AMP + Nicotinate D-ribonucleotide (R03004, EC 3.6.1.22). Catalysed by NAD+ diphosphatase: CJI96_0002912.
Nicotinate D-ribonucleotide <=> Nicotinate D-ribonucleoside. Nicotinate D-ribonucleotide + H2O <=> Nicotinate D-ribonucleoside + Orthophosphate (R03346, EC 3.1.3.5, 3.1.3.-). Catalysed by 5'/3'-nucleotidase: CJI96_0000079, CJI96_0000080; IMP and pyridine-specific 5'-nucleotidase: CJI96_0000152; pyrimidine and pyridine-specific 5'-nucleotidase: CJI96_0005381.
Nicotinate D-ribonucleoside <=> Nicotinate. Nicotinate D-ribonucleoside + Orthophosphate <=> Nicotinate + alpha-D-Ribose 1-phosphate + H+ (R02295, EC 2.4.2.1). Catalysed by purine-nucleoside phosphorylase: CJI96_0002946.
Nicotinate D-ribonucleoside <=> Nicotinate. Nicotinate D-ribonucleoside + H2O <=> Nicotinate + D-Ribose (R10046, EC 3.2.2.3). Catalysed by uridine nucleosidase: CJI96_0003968.
Nicotinate D-ribonucleotide <=> Nicotinate D-ribonucleoside. Nicotinate D-ribonucleotide + ADP <=> Nicotinate D-ribonucleoside + ATP (R03347, EC 2.7.1.173). Catalysed by nicotinamide/nicotinate riboside kinase: CJI96_0004740.
NAD+ <=> NADP+. ATP + NAD+ <=> ADP + NADP+ (R00104, EC 2.7.1.23). Catalysed by NAD+ kinase: CJI96_0002798.
NAD+ <=> Nicotinamide. NAD+ + Histone N6-acetyl-L-lysine + H2O <=> Nicotinamide + Histone-L-lysine + O-Acetyl-ADP-ribose + H+ (R10633, EC 2.3.1.286). Catalysed by NAD-dependent protein deacetylase SIR2: CJI96_0000754, CJI96_0002733, CJI96_0003019; NAD-dependent protein deacetylase sirtuin 5: CJI96_0000440.
NAD+ <=> Nicotinamide. NAD+ + Protein N6-acetyl-L-lysine + H2O <=> Nicotinamide + Protein lysine + O-Acetyl-ADP-ribose + H+ (R10634, EC 2.3.1.286). Catalysed by NAD-dependent protein deacetylase SIR2: CJI96_0000754, CJI96_0002733, CJI96_0003019; NAD-dependent protein deacetylase sirtuin 5: CJI96_0000440.
dGDP <=> dGTP. dGTP + Pyruvate <=> dGDP + Phosphoenolpyruvate (R01858, EC 2.7.1.40). Catalysed by pyruvate kinase: CJI96_0002165.
dGDP <=> dGMP. ATP + dGMP <=> ADP + dGDP (R02090, EC 2.7.4.8). Catalysed by guanylate kinase: CJI96_0005049.
dCDP <=> dCMP. ATP + dCMP <=> ADP + dCDP (R01665, EC 2.7.4.14). Catalysed by UMP-CMP kinase: CJI96_0001463.
Formate <=> CO2. Formate + NAD+ <=> H+ + CO2 + NADH (R00519, EC 1.17.1.9). Catalysed by formate dehydrogenase: CJI96_0000530.
4-Guanidinobutanamide <=> 4-Guanidinobutanoate. 4-Guanidinobutanamide + H2O <=> 4-Guanidinobutanoate + Ammonia (R03180, EC 3.5.1.4). Catalysed by amidase: CJI96_0003138, CJI96_0003852.
D-Arginine <=> 5-Guanidino-2-oxopentanoate. D-Arginine + H2O + Oxygen <=> 5-Guanidino-2-oxopentanoate + Ammonia + Hydrogen peroxide (R02923, EC 1.4.3.3). Catalysed by D-amino-acid oxidase: CJI96_0002763, CJI96_0003851, CJI96_0004484, CJI96_0005287.
Pyridoxal phosphate <=> Pyridoxamine phosphate. Pyridoxamine phosphate + H2O + Oxygen <=> Pyridoxal phosphate + Ammonia + Hydrogen peroxide (R00277, EC 1.4.3.5). Catalysed by pyridoxamine 5'-phosphate oxidase: CJI96_0004317.
Pyridoxamine phosphate <=> Pyridoxamine. ATP + Pyridoxamine <=> ADP + Pyridoxamine phosphate (R02493, EC 2.7.1.35). Catalysed by pyridoxine kinase: CJI96_0000285.
D-Gluconic acid <=> 6-Phospho-D-gluconate. ATP + D-Gluconic acid <=> ADP + 6-Phospho-D-gluconate (R01737, EC 2.7.1.12). Catalysed by gluconokinase: CJI96_0002261.
O-Phospho-L-serine <=> L-Cysteine. O-Phospho-L-serine + Hydrogen sulfide <=> L-Cysteine + Orthophosphate (R07274, EC 2.5.1.47). Catalysed by cysteine synthase: CJI96_0004289, CJI96_0004800, CJI96_0004860.
Thiamine <=> 5-(2-Hydroxyethyl)-4-methylthiazole + 4-Amino-5-hydroxymethyl-2-methylpyrimidine. Thiamine + H2O <=> 4-Amino-5-hydroxymethyl-2-methylpyrimidine + 5-(2-Hydroxyethyl)-4-methylthiazole + H+ (R02133, EC 3.5.99.2). Catalysed by hydroxymethylpyrimidine/phosphomethylpyrimidine kinase / thiaminase: CJI96_0005311.
4-Amino-5-aminomethyl-2-methylpyrimidine <=> 4-Amino-5-hydroxymethyl-2-methylpyrimidine. 4-Amino-5-aminomethyl-2-methylpyrimidine + H2O <=> 4-Amino-5-hydroxymethyl-2-methylpyrimidine + Ammonia (R09993, EC 3.5.99.2). Catalysed by hydroxymethylpyrimidine/phosphomethylpyrimidine kinase / thiaminase: CJI96_0005311.
Androstenedione <=> 5alpha-Androstane-3,17-dione. 5alpha-Androstane-3,17-dione + NADP+ <=> Androstenedione + NADPH + H+ (R10242, EC 1.3.1.22). Catalysed by 3-oxo-5-alpha-steroid 4-dehydrogenase 3 / polyprenol reductase: CJI96_0004988.
Estrone <=> Estradiol-17beta. Estradiol-17beta + NAD+ <=> Estrone + NADH + H+ (R02352, EC 1.1.1.62). Catalysed by 17beta-estradiol 17-dehydrogenase / very-long-chain 3-oxoacyl-CoA reductase: CJI96_0005054.
Estriol <=> 16alpha-Hydroxyestrone. Estriol + NAD+ <=> 16alpha-Hydroxyestrone + NADH + H+ (R04681, EC 1.1.1.62). Catalysed by 17beta-estradiol 17-dehydrogenase / very-long-chain 3-oxoacyl-CoA reductase: CJI96_0005054.
Estriol <=> 16alpha-Hydroxyestrone. Estriol + NADP+ <=> 16alpha-Hydroxyestrone + NADPH + H+ (R04682, EC 1.1.1.62). Catalysed by 17beta-estradiol 17-dehydrogenase / very-long-chain 3-oxoacyl-CoA reductase: CJI96_0005054.
Estrone <=> Estradiol-17beta. Estradiol-17beta + NADP+ <=> Estrone + NADPH + H+ (R02353, EC 1.1.1.62). Catalysed by 17beta-estradiol 17-dehydrogenase / very-long-chain 3-oxoacyl-CoA reductase: CJI96_0005054.
dTMP <=> dTDP. dTDP + H2O <=> dTMP + Orthophosphate (R02092, EC 3.6.1.5). Catalysed by Golgi apyrase: CJI96_0002764, CJI96_0003187.
dTDP <=> dTTP. dTTP + H2O <=> dTDP + Orthophosphate (R02095, EC 3.6.1.5). Catalysed by Golgi apyrase: CJI96_0002764, CJI96_0003187.
dTTP <=> dTMP. dTTP + H2O <=> dTMP + Diphosphate (R11323, EC 3.6.1.-). Catalysed by nucleoside triphosphate pyrophosphatase: CJI96_0004414.
Thymidine <=> dTMP. dTMP + H2O <=> Thymidine + Orthophosphate (R01569, EC 3.1.3.5, 3.1.3.89). Catalysed by 5'/3'-nucleotidase: CJI96_0000079, CJI96_0000080; 5'-deoxynucleotidase: CJI96_0001067.
Biotin <=> Biotinyl-5'-AMP. ATP + Biotin <=> Diphosphate + Biotinyl-5'-AMP (R01074, EC 6.3.4.10, 6.3.4.11, 6.3.4.15, 6.3.4.9). Catalysed by biotin---protein ligase: CJI96_0005147.
Biotinyl-5'-AMP <=> Holo-[carboxylase]. Biotinyl-5'-AMP + Apo-[carboxylase] <=> AMP + Holo-[carboxylase] (R05145, EC 6.3.4.10, 6.3.4.11, 6.3.4.15, 6.3.4.9). Catalysed by biotin---protein ligase: CJI96_0005147.
(S)-Ureidoglycolate <=> Urea. (S)-Ureidoglycolate <=> Glyoxylate + Urea (R00776, EC 4.3.2.3). Catalysed by ureidoglycolate lyase: CJI96_0001023.
Urea <=> Urea-1-carboxylate. ATP + Urea + HCO3- <=> ADP + Orthophosphate + Urea-1-carboxylate (R00774, EC 6.3.4.6). Catalysed by urea carboxylase / allophanate hydrolase: CJI96_0005011.
Urea-1-carboxylate <=> CO2. Urea-1-carboxylate + H2O <=> 2 CO2 + 2 Ammonia (R00005, EC 3.5.1.54). Catalysed by urea carboxylase / allophanate hydrolase: CJI96_0005011.
HCO3- <=> CO2. HCO3- + H+ <=> CO2 + H2O (R10092, EC 4.2.1.1). Catalysed by carbonic anhydrase: CJI96_0001085.
Starch <=> alpha-D-Glucose. Starch + H2O <=> D-Glucose + Starch (R01790, EC 3.2.1.3). Catalysed by glucoamylase: CJI96_0001087.
Maltose <=> D-Glucose. Maltose + H2O <=> 2 D-Glucose (R00028, EC 3.2.1.20). Catalysed by alpha-glucosidase: CJI96_0002462, CJI96_0003099.
Tetrahydrobiopterin <=> 7,8-Dihydrobiopterin. Tetrahydrobiopterin + NADP+ <=> 7,8-Dihydrobiopterin + NADPH + H+ (R11765, EC 1.5.1.3). Catalysed by dihydrofolate reductase: CJI96_0003242.
Naringenin <=> Naringenin 7-O-beta-D-glucoside. Naringenin 7-O-beta-D-glucoside + H2O <=> Naringenin + beta-D-Glucose (R13081, EC 3.2.1.21). Catalysed by beta-glucosidase: CJI96_0002661.
Tyramine <=> 4-Hydroxyphenylacetaldehyde. Tyramine + H2O + Oxygen <=> 4-Hydroxyphenylacetaldehyde + Ammonia + Hydrogen peroxide (R02382, EC 1.4.3.21). Catalysed by primary-amine oxidase: CJI96_0000125, CJI96_0000615.
Very-long-chain acyl-CoA <=> Very-long-chain trans-2,3-dehydroacyl-CoA. Very-long-chain acyl-CoA + NADP+ <=> Very-long-chain trans-2,3-dehydroacyl-CoA + NADPH + H+ (R10828, EC 1.3.1.93). Catalysed by very-long-chain enoyl-CoA reductase: CJI96_0000802.
1,3-Diaminopropane <=> 3-Aminopropanal. 1,3-Diaminopropane + Oxygen + H2O <=> 3-Aminopropanal + Ammonia + Hydrogen peroxide (R03139, EC 1.4.3.21). Catalysed by primary-amine oxidase: CJI96_0000125, CJI96_0000615.
(S)-4-Hydroxymandelonitrile <=> Dhurrin. Dhurrin + H2O <=> (S)-4-Hydroxymandelonitrile + beta-D-Glucose (R10035, EC 3.2.1.21). Catalysed by beta-glucosidase: CJI96_0002661.
Sphinganine <=> Sphinganine 1-phosphate. ATP + Sphinganine <=> ADP + Sphinganine 1-phosphate (R02976, EC 2.7.1.91). Catalysed by sphingosine kinase: CJI96_0001048.
Sphinganine 1-phosphate <=> Ethanolamine phosphate. Sphinganine 1-phosphate <=> Ethanolamine phosphate + Hexadecanal (R02464, EC 4.1.2.27). Catalysed by sphinganine-1-phosphate aldolase: CJI96_0002680.
Sphinganine <=> Dihydroceramide. Dihydroceramide + H2O <=> Fatty acid + Sphinganine (R06518, EC 3.5.1.23). Catalysed by dihydroceramidase: CJI96_0004096.
Dihydroceramide <=> Phytoceramide. Dihydroceramide + 2 Ferrocytochrome b5 + Oxygen + 2 H+ <=> Phytoceramide + 2 Ferricytochrome b5 + H2O (R06526, EC 1.14.18.5). Catalysed by sphinganine C4-monooxygenase: CJI96_0005090.
Sphinganine <=> Sphinganine 1-phosphate. Sphinganine 1-phosphate + H2O <=> Sphinganine + Orthophosphate (R06520, EC 3.1.3.4, 3.1.3.-). Catalysed by dihydrosphingosine 1-phosphate phosphatase: CJI96_0001387.
Sphinganine <=> Phytosphingosine. Sphinganine + 2 Ferrocytochrome b5 + Oxygen + 2 H+ <=> Phytosphingosine + 2 Ferricytochrome b5 + H2O (R06525, EC 1.14.18.5). Catalysed by sphinganine C4-monooxygenase: CJI96_0005090.
Phytosphingosine <=> Phytoceramide. C26-CoA + Phytosphingosine <=> CoA + Phytoceramide (R06527, EC 2.3.1.297). Catalysed by very-long-chain ceramide synthase: CJI96_0002775.
N-Acylsphingosine <=> Sphingomyelin. Sphingomyelin + H2O <=> N-Acylsphingosine + Choline phosphate (R02541, EC 3.1.4.12). Catalysed by sphingomyelin phosphodiesterase 2: CJI96_0005283.
S-(Hydroxymethyl)glutathione <=> S-Formylglutathione. S-(Hydroxymethyl)glutathione + NAD+ <=> S-Formylglutathione + NADH + H+ (R06983, EC 1.1.1.284). Catalysed by S-(hydroxymethyl)glutathione dehydrogenase / alcohol dehydrogenase: CJI96_0000611.
S-Formylglutathione <=> Formate. S-Formylglutathione + H2O <=> Formate + Glutathione (R00527, EC 3.1.2.12). Catalysed by S-formylglutathione hydrolase: CJI96_0003536.
Dopamine <=> 3,4-Dihydroxyphenylacetaldehyde. Dopamine + H2O + Oxygen <=> 3,4-Dihydroxyphenylacetaldehyde + Ammonia + Hydrogen peroxide (R04300, EC 1.4.3.21). Catalysed by primary-amine oxidase: CJI96_0000125, CJI96_0000615.
Dopamine <=> 3-Methoxytyramine. S-Adenosyl-L-methionine + Dopamine <=> S-Adenosyl-L-homocysteine + 3-Methoxytyramine (R04301, EC 2.1.1.6). Catalysed by catechol O-methyltransferase: CJI96_0000545.
Homovanillate <=> 3,4-Dihydroxyphenylacetate. S-Adenosyl-L-methionine + 3,4-Dihydroxyphenylacetate <=> S-Adenosyl-L-homocysteine + Homovanillate (R03304, EC 2.1.1.6). Catalysed by catechol O-methyltransferase: CJI96_0000545.
5-Oxoproline <=> L-Glutamate. ATP + 5-Oxoproline + 2 H2O <=> ADP + Orthophosphate + L-Glutamate (R00251, EC 3.5.2.9). Catalysed by 5-oxoprolinase (ATP-hydrolysing): CJI96_0003757.
Propanoate <=> Propanoyl-CoA. ATP + Propanoate + CoA <=> AMP + Diphosphate + Propanoyl-CoA (R00925, EC 6.2.1.1). Catalysed by acetyl-CoA synthetase: CJI96_0001900, CJI96_0002480.
D-Tagatose 6-phosphate <=> D-Tagatose 1,6-bisphosphate. D-Tagatose 6-phosphate + ATP <=> D-Tagatose 1,6-bisphosphate + ADP (R03236, EC 2.7.1.11). Catalysed by 6-phosphofructokinase 1: CJI96_0003718, CJI96_0005332.
D-Tagatose 6-phosphate <=> D-Tagatose 1,6-bisphosphate. CTP + D-Tagatose 6-phosphate <=> CDP + D-Tagatose 1,6-bisphosphate (R03237, EC 2.7.1.11). Catalysed by 6-phosphofructokinase 1: CJI96_0003718, CJI96_0005332.
D-Tagatose 6-phosphate <=> D-Tagatose 1,6-bisphosphate. UTP + D-Tagatose 6-phosphate <=> UDP + D-Tagatose 1,6-bisphosphate (R03238, EC 2.7.1.11). Catalysed by 6-phosphofructokinase 1: CJI96_0003718, CJI96_0005332.
D-Tagatose 6-phosphate <=> D-Tagatose 1,6-bisphosphate. ITP + D-Tagatose 6-phosphate <=> IDP + D-Tagatose 1,6-bisphosphate (R03239, EC 2.7.1.11). Catalysed by 6-phosphofructokinase 1: CJI96_0003718, CJI96_0005332.
D-myo-Inositol 1,4,5-trisphosphate <=> 1D-myo-Inositol 1,4,5,6-tetrakisphosphate. ATP + D-myo-Inositol 1,4,5-trisphosphate <=> ADP + 1D-myo-Inositol 1,4,5,6-tetrakisphosphate (R05800, EC 2.7.1.151). Catalysed by inositol-polyphosphate multikinase: CJI96_0004955.
1D-myo-Inositol 1,4,5,6-tetrakisphosphate <=> 1D-myo-Inositol 1,3,4,5,6-pentakisphosphate. ATP + 1D-myo-Inositol 1,4,5,6-tetrakisphosphate <=> ADP + 1D-myo-Inositol 1,3,4,5,6-pentakisphosphate (R05801, EC 2.7.1.151). Catalysed by inositol-polyphosphate multikinase: CJI96_0004955.
Glycerone <=> Glycerol. Glycerol + NADP+ <=> Glycerone + NADPH + H+ (R01039, EC 1.1.1.156). Catalysed by glycerol 2-dehydrogenase (NADP+): CJI96_0002101, CJI96_0004626.
4-Aminobutyraldehyde <=> 4-Aminobutanoate. 4-Aminobutyraldehyde + NADP+ + H2O <=> 4-Aminobutanoate + NADPH + H+ (R01986, EC 1.2.1.3). Catalysed by aldehyde dehydrogenase (NAD+): CJI96_0000002, CJI96_0001623, CJI96_0001701, CJI96_0002641.
4-Aminobutyraldehyde <=> 4-Aminobutanoate. 4-Aminobutyraldehyde + NAD+ + H2O <=> 4-Aminobutanoate + NADH + H+ (R02549, EC 1.2.1.3). Catalysed by aldehyde dehydrogenase (NAD+): CJI96_0000002, CJI96_0001623, CJI96_0001701, CJI96_0002641.
N-Methylputrescine <=> 1-Methylpyrrolinium. N-Methylputrescine + Oxygen + H+ <=> 1-Methylpyrrolinium + Hydrogen peroxide + Ammonia (R04027, EC 1.4.3.21). Catalysed by primary-amine oxidase: CJI96_0000125, CJI96_0000615.
Spermidine <=> Spermine. S-Adenosylmethioninamine + Spermidine <=> 5'-Methylthioadenosine + Spermine (R02869, EC 2.5.1.22). Catalysed by spermine synthase: CJI96_0002513.
Spermidine <=> Putrescine. Spermidine + Oxygen + H2O <=> Putrescine + 3-Aminopropanal + Hydrogen peroxide (R09077, EC 1.5.3.17). Catalysed by polyamine oxidase: CJI96_0004644.
5-Hydroxy-L-tryptophan <=> 5-Hydroxy-N-formylkynurenine. 5-Hydroxy-L-tryptophan + Oxygen <=> 5-Hydroxy-N-formylkynurenine (R02702, EC 1.13.11.52). Catalysed by indoleamine 2,3-dioxygenase: CJI96_0003309.
5-Hydroxy-N-formylkynurenine <=> 5-Hydroxykynurenine. 5-Hydroxy-N-formylkynurenine + H2O <=> 5-Hydroxykynurenine + Formate (R04911, EC 3.5.1.9). Catalysed by kynurenine formamidase: CJI96_0000884.
L-Adrenaline <=> L-Metanephrine. S-Adenosyl-L-methionine + L-Adrenaline <=> S-Adenosyl-L-homocysteine + L-Metanephrine (R02920, EC 2.1.1.6). Catalysed by catechol O-methyltransferase: CJI96_0000545.
3,4-Dihydroxymandelaldehyde <=> 3,4-Dihydroxyphenylethyleneglycol. 3,4-Dihydroxyphenylethyleneglycol + NAD+ <=> 3,4-Dihydroxymandelaldehyde + NADH + H+ (R04880, EC 1.1.1.1). Catalysed by S-(hydroxymethyl)glutathione dehydrogenase / alcohol dehydrogenase: CJI96_0000611; alcohol dehydrogenase, propanol-preferring: CJI96_0002096, CJI96_0002147, CJI96_0003017, CJI96_0004551, CJI96_0005355.
3,4-Dihydroxyphenylethyleneglycol <=> 3-Methoxy-4-hydroxyphenylethyleneglycol. S-Adenosyl-L-methionine + 3,4-Dihydroxyphenylethyleneglycol <=> S-Adenosyl-L-homocysteine + 3-Methoxy-4-hydroxyphenylethyleneglycol (R04881, EC 2.1.1.6). Catalysed by catechol O-methyltransferase: CJI96_0000545.
3,4-Dihydroxymandelate <=> 3-Methoxy-4-hydroxymandelate. S-Adenosyl-L-methionine + 3,4-Dihydroxymandelate <=> S-Adenosyl-L-homocysteine + 3-Methoxy-4-hydroxymandelate (R04887, EC 2.1.1.6). Catalysed by catechol O-methyltransferase: CJI96_0000545.
L-Noradrenaline <=> L-Normetanephrine. S-Adenosyl-L-methionine + L-Noradrenaline <=> S-Adenosyl-L-homocysteine + L-Normetanephrine (R02534, EC 2.1.1.6). Catalysed by catechol O-methyltransferase: CJI96_0000545.
Creatinine <=> N-Methylhydantoin. Creatinine + H2O <=> N-Methylhydantoin + Ammonia (R02922, EC 3.5.4.21). Catalysed by cytosine/creatinine deaminase: CJI96_0004182.
L-Glutamate 5-semialdehyde <=> L-Glutamate. L-Glutamate 5-semialdehyde + NAD+ + H2O <=> L-Glutamate + NADH + H+ (R00245, EC 1.2.1.88). Catalysed by 1-pyrroline-5-carboxylate dehydrogenase: CJI96_0005340.
3'-Phosphoadenylyl sulfate <=> Adenylyl sulfate. 3'-Phosphoadenylyl sulfate + H2O <=> Adenylyl sulfate + Orthophosphate (R00508, EC 3.1.3.7). Catalysed by 3'(2'), 5'-bisphosphate nucleotidase: CJI96_0000256.
Raffinose <=> Melibiose. Raffinose + H2O <=> Melibiose + D-Fructose (R02410, EC 3.2.1.26). Catalysed by beta-fructofuranosidase: CJI96_0004617.
Stachyose <=> D-Gal alpha 1->6D-Gal alpha 1->6D-Glucose. Stachyose + H2O <=> D-Gal alpha 1->6D-Gal alpha 1->6D-Glucose + D-Fructose (R03635, EC 3.2.1.26). Catalysed by beta-fructofuranosidase: CJI96_0004617.
1-Alkyl-2-acylglycerol <=> 1-Alkyl-2-acylglycerophosphoethanolamine. CDP-ethanolamine + 1-Alkyl-2-acylglycerol <=> CMP + 1-Alkyl-2-acylglycerophosphoethanolamine (R06364, EC 2.7.8.1). Catalysed by ethanolaminephosphotransferase: CJI96_0001423.
sn-Glycerol 3-phosphate <=> Glycerol. sn-Glycerol 3-phosphate + H2O <=> Glycerol + Orthophosphate (R00841, EC 3.1.3.21). Catalysed by glycerol-1-phosphatase: CJI96_0005400.
sn-Glycerol 3-phosphate <=> Glycerone phosphate. sn-Glycerol 3-phosphate + NAD+ <=> Glycerone phosphate + NADH + H+ (R00842, EC 1.1.1.8). Catalysed by glycerol-3-phosphate dehydrogenase (NAD+): CJI96_0002019, CJI96_0002218.
sn-Glycerol 3-phosphate <=> Glycerol. ATP + Glycerol <=> ADP + sn-Glycerol 3-phosphate (R00847, EC 2.7.1.30). Catalysed by glycerol kinase: CJI96_0005402.
sn-Glycerol 3-phosphate <=> Glycerone phosphate. sn-Glycerol 3-phosphate + FAD <=> Glycerone phosphate + FADH2 (R00848, EC 1.1.5.3). Catalysed by glycerol-3-phosphate dehydrogenase: CJI96_0000257.
1-Acyl-sn-glycerol 3-phosphate <=> Acylglycerone phosphate. 1-Acyl-sn-glycerol 3-phosphate + NADP+ <=> Acylglycerone phosphate + NADPH + H+ (R02756, EC 1.1.1.101). Catalysed by 1-acylglycerone phosphate reductase: CJI96_0000668, CJI96_0001929, CJI96_0004918.
O-Alkylglycerone phosphate <=> 1-Alkyl-sn-glycero-3-phosphate. 1-Alkyl-sn-glycero-3-phosphate + NADP+ <=> O-Alkylglycerone phosphate + NADPH + H+ (R04360, EC 1.1.1.101). Catalysed by 1-acylglycerone phosphate reductase: CJI96_0000668, CJI96_0001929, CJI96_0004918.
2-Acetyl-1-alkyl-sn-glycero-3-phosphocholine <=> 1-Organyl-2-lyso-sn-glycero-3-phosphocholine. Acetyl-CoA + 1-Organyl-2-lyso-sn-glycero-3-phosphocholine <=> CoA + 2-Acetyl-1-alkyl-sn-glycero-3-phosphocholine (R03437, EC 2.3.1.67). Catalysed by lysophospholipid acyltransferase: CJI96_0002990.
1-Organyl-2-lyso-sn-glycero-3-phosphocholine <=> 1-Radyl-2-acyl-sn-glycero-3-phosphocholine. 1-Radyl-2-acyl-sn-glycero-3-phosphocholine + H2O <=> 1-Organyl-2-lyso-sn-glycero-3-phosphocholine + Carboxylate (R07387, EC 3.1.1.4). Catalysed by TAG lipase / steryl ester hydrolase / phospholipase A2 / LPA acyltransferase: CJI96_0002466.
2-Acetyl-1-alkyl-sn-glycero-3-phosphocholine <=> 1-Organyl-2-lyso-sn-glycero-3-phosphocholine. 2-Acetyl-1-alkyl-sn-glycero-3-phosphocholine + H2O <=> 1-Organyl-2-lyso-sn-glycero-3-phosphocholine + Acetate (R04452, EC 3.1.1.47). Catalysed by platelet-activating factor acetylhydrolase IB subunit alpha: CJI96_0002355.
1,2-Diacyl-sn-glycerol <=> Triacylglycerol. Phospholipid + 1,2-Diacyl-sn-glycerol <=> Lysophospholipid + Triacylglycerol (R05333, EC 2.3.1.158). Catalysed by phospholipid:diacylglycerol acyltransferase: CJI96_0003728.
1,2-Diacyl-sn-glycerol <=> Phosphatidate. CTP + 1,2-Diacyl-sn-glycerol <=> CDP + Phosphatidate (R09944, EC 2.7.1.174). Catalysed by diacylglycerol kinase (CTP): CJI96_0001861.
N-Acetyl-D-glucosamine 6-phosphate <=> D-Glucosamine 6-phosphate. N-Acetyl-D-glucosamine 6-phosphate + H2O <=> D-Glucosamine 6-phosphate + Acetate (R02059, EC 3.5.1.25). Catalysed by N-acetylglucosamine-6-phosphate deacetylase: CJI96_0002369.
cis-4-Hydroxy-D-proline <=> 1-Pyrroline-4-hydroxy-2-carboxylate. cis-4-Hydroxy-D-proline + Oxygen <=> 1-Pyrroline-4-hydroxy-2-carboxylate + Hydrogen peroxide (R04221, EC 1.4.3.3). Catalysed by D-amino-acid oxidase: CJI96_0002763, CJI96_0003851, CJI96_0004484, CJI96_0005287.
3-(Methylthio)propanoate <=> 1,2-Dihydroxy-5-(methylthio)pent-1-en-3-one. 1,2-Dihydroxy-5-(methylthio)pent-1-en-3-one + Oxygen <=> 3-(Methylthio)propanoate + Formate + CO (R07363, EC 1.13.11.53). Catalysed by 1,2-dihydroxy-3-keto-5-methylthiopentene dioxygenase: CJI96_0004089.
Phytic acid <=> 1-Diphosinositol pentakisphosphate. ATP + Phytic acid <=> ADP + 1-Diphosinositol pentakisphosphate (R05799, EC 2.7.4.24). Catalysed by inositol-hexakisphosphate/diphosphoinositol-pentakisphosphate 1-kinase: CJI96_0001345.
1-Diphosinositol pentakisphosphate <=> 1D-myo-Inositol 1,5-bis(diphosphate) 2,3,4,6-tetrakisphosphate. ATP + 1-Diphosinositol pentakisphosphate <=> ADP + 1D-myo-Inositol 1,5-bis(diphosphate) 2,3,4,6-tetrakisphosphate (R10548, EC 2.7.4.21). Catalysed by inositol-hexakisphosphate 5-kinase: CJI96_0001625.
Phytic acid <=> 5-PP-InsP5. ATP + Phytic acid <=> ADP + 5-PP-InsP5 (R09087, EC 2.7.4.21). Catalysed by inositol-hexakisphosphate 5-kinase: CJI96_0001625.
5-PP-InsP5 <=> 1D-myo-Inositol 1,5-bis(diphosphate) 2,3,4,6-tetrakisphosphate. ATP + 5-PP-InsP5 <=> ADP + 1D-myo-Inositol 1,5-bis(diphosphate) 2,3,4,6-tetrakisphosphate (R08964, EC 2.7.4.24). Catalysed by inositol-hexakisphosphate/diphosphoinositol-pentakisphosphate 1-kinase: CJI96_0001345.
CDP-diacylglycerol <=> Phosphatidylglycerophosphate. CDP-diacylglycerol + sn-Glycerol 3-phosphate <=> CMP + Phosphatidylglycerophosphate (R01801, EC 2.7.8.5). Catalysed by CDP-diacylglycerol---glycerol-3-phosphate 3-phosphatidyltransferase: CJI96_0000949.
Phosphatidylglycerophosphate <=> Phosphatidylglycerol. Phosphatidylglycerophosphate + H2O <=> Phosphatidylglycerol + Orthophosphate (R02029, EC 3.1.3.27). Catalysed by phosphatidylglycerophosphatase: CJI96_0004192.
D-Glucose 6-phosphate <=> D-Glucose. ATP + D-Glucose <=> ADP + D-Glucose 6-phosphate (R00299, EC 2.7.1.1). Catalysed by hexokinase: CJI96_0002367, CJI96_0004012, CJI96_0005120.
D-Glucose 6-phosphate <=> D-Fructose 6-phosphate (R00771, EC 5.3.1.9). Catalysed by glucose-6-phosphate isomerase: CJI96_0003290.
D-Glucose 6-phosphate <=> 1D-myo-Inositol 3-phosphate (R07324, EC 5.5.1.4). Catalysed by myo-inositol-1-phosphate synthase: CJI96_0000604.
D-Ornithine <=> 5-Amino-2-oxopentanoic acid. D-Ornithine + H2O + Oxygen <=> 5-Amino-2-oxopentanoic acid + Ammonia + Hydrogen peroxide (R02457, EC 1.4.3.3). Catalysed by D-amino-acid oxidase: CJI96_0002763, CJI96_0003851, CJI96_0004484, CJI96_0005287.
D-Ornithine <=> D-Arginine. D-Arginine + H2O <=> D-Ornithine + Urea (R02458, EC 3.5.3.10). Catalysed by guanidinobutyrase / D-arginase: CJI96_0000434, CJI96_0004620.
Glutathione <=> Cys-Gly. Glutathione + H2O <=> Cys-Gly + L-Glutamate (R00494, EC 3.4.19.13). Catalysed by gamma-glutamyltranspeptidase / glutathione hydrolase: CJI96_0001769, CJI96_0005486.
Cys-Gly <=> Glycine + L-Cysteine. Cys-Gly + H2O <=> L-Cysteine + Glycine (R00899, EC 3.4.13.-). Catalysed by Cys-Gly metallodipeptidase DUG1: CJI96_0005379.
Glutathione <=> (5-L-Glutamyl)-L-amino acid. Glutathione + L-Amino acid <=> Cys-Gly + (5-L-Glutamyl)-L-amino acid (R01262, EC 2.3.2.2). Catalysed by gamma-glutamyltranspeptidase / glutathione hydrolase: CJI96_0001769, CJI96_0005486.
Glutathione <=> R-S-Glutathione. RX + Glutathione <=> Halide + R-S-Glutathione (R03522, EC 2.5.1.18). Catalysed by glutathione S-transferase: CJI96_0002591, CJI96_0002670, CJI96_0002676, CJI96_0003016.
R-S-Glutathione <=> R-S-Cysteinylglycine. R-S-Glutathione + H2O <=> R-S-Cysteinylglycine + L-Glutamate (R03916, EC 2.3.2.2). Catalysed by gamma-glutamyltranspeptidase / glutathione hydrolase: CJI96_0001769, CJI96_0005486.
R-S-Cysteinylglycine <=> S-Substituted L-cysteine. R-S-Cysteinylglycine + H2O <=> S-Substituted L-cysteine + Glycine (R04951, EC 3.4.13.-). Catalysed by Cys-Gly metallodipeptidase DUG1: CJI96_0005379.
Glutathione disulfide <=> Glutathione. 2 Glutathione + NADP+ <=> Glutathione disulfide + NADPH + H+ (R00115, EC 1.8.1.7). Catalysed by glutathione reductase (NADPH): CJI96_0002350.
Glutathione <=> 5-Oxoproline + Cys-Gly. Glutathione <=> Cys-Gly + 5-Oxoproline (R11861, EC 4.3.2.7). Catalysed by glutathione-specific gamma-glutamylcyclotransferase: CJI96_0001950.
Glutathione disulfide <=> Glutathione. 2 Glutathione + ROOH <=> Glutathione disulfide + H2O + ROH (R12578, EC 1.11.1.27). Catalysed by glutaredoxin/glutathione-dependent peroxiredoxin: CJI96_0002031, CJI96_0002954.
Dolichyl diphosphate <=> Dolichyl phosphate. Dolichyl diphosphate + H2O <=> Dolichyl phosphate + Orthophosphate (R01004, EC 3.6.1.43). Catalysed by dolichyldiphosphatase: CJI96_0003152.
Nitroalkane <=> Nitrite. Ethylnitronate + Oxygen + Reduced FMN <=> Acetaldehyde + Nitrite + FMN + H2O (R00025, EC 1.13.12.16). Catalysed by nitronate monooxygenase: CJI96_0000534.
P1,P3-Bis(5'-adenosyl) triphosphate <=> ADP. P1,P3-Bis(5'-adenosyl) triphosphate + H2O <=> ADP + AMP (R00187, EC 3.6.1.29). Catalysed by bis(5'-adenosyl)-triphosphatase: CJI96_0003450.
L-Asparagine <=> L-Aspartate. L-Asparagine + H2O <=> L-Aspartate + Ammonia (R00485, EC 3.5.1.1). Catalysed by L-asparaginase: CJI96_0000606.
L-Asparagine <=> L-Aspartate. ATP + L-Aspartate + L-Glutamine + H2O <=> AMP + Diphosphate + L-Asparagine + L-Glutamate (R00578, EC 6.3.5.4). Catalysed by asparagine synthase (glutamine-hydrolysing): CJI96_0004984.
ITP <=> IDP. ITP + H2O <=> IDP + Orthophosphate (R00719, EC 3.6.1.5). Catalysed by Golgi apyrase: CJI96_0002764, CJI96_0003187.
IDP <=> IMP. IDP + H2O <=> IMP + Orthophosphate (R00961, EC 3.6.1.5). Catalysed by Golgi apyrase: CJI96_0002764, CJI96_0003187.
ITP <=> IMP. ITP + H2O <=> IMP + Diphosphate (R00720, EC 3.6.1.66). Catalysed by XTP/dITP diphosphohydrolase: CJI96_0003427.
ITP <=> IDP. ATP + IDP <=> ADP + ITP (R00722, EC 2.7.4.6). Catalysed by nucleoside-diphosphate kinase: CJI96_0003282.

The pathway described above: Metabolic pathways - Candidozyma auris
KEGG pathway caur01100
